Pathway: Quorum sensing - Lactobacillus amylovorus GRL 1112
KEGG pathway lam02024
Organism: Lactobacillus amylovorus GRL 1112 (Prokaryotes > Bacteria > Bacilli > Lactobacillus)
The steps and any description are KEGG's general ones. This genome's genes are matched to them by orthology.
Class: Cellular Processes > Cellular community - prokaryotes

Interactions and regulation (reference wiring, genes placed by orthology):
Key: -> activation, -| inhibition, => induced expression, =| repressed expression, --- binding, -+- dissociation, ..> indirect effect, -/- lost interaction, ... state change.
LA2_05500 [luxS] is linked to R-THMF (relation type not given)

Genes:
LA2_05500: S-ribosylhomocysteinase [K07173; EC 4.4.1.21]
LA2_09700: glycosyl transferase, group 2 family protein [K12990; EC 2.4.1.-]
LA2_09705: glycosyltransferase [K12990; EC 2.4.1.-]
LA2_09710: CpsP [K12990; EC 2.4.1.-]
LA2_01135: oligopeptide ABC transporter, substrate binding protein [K15580]
LA2_01140: peptide binding protein [K15580]
LA2_08335: Oligopeptide ABC transporter, substrate binding protein [K15580]
LA2_09360: oligopeptide ABC transporter substrate binding protein [K15580]
LA2_10700: oligopeptide ABC transporter substrate binding protein [K15580]
LA2_01150: oligopeptide ABC transporter, permease protein [K15581]
LA2_01155: oligopeptide transport system permease protein [K15582]
LA2_01160: ATP binding protein [K15583]
LA2_01165: ABC-type oligopeptide transport system, ATPase component [K10823]
LA2_07335: oligopeptide ABC trasporter substrate binding protein [K02035]
LA2_07340: oligopeptide ABC trasporter substrate binding protein [K02035]
LA2_08075: oligopeptide ABC trasporter substrate binding protein [K02035]
LA2_07350: oligopeptide transport protein [K02033]
LA2_07345: oligopeptide ABC transporter, permease protein [K02034]
LA2_07360: oligopeptide ABC transporter [K02031]
LA2_07355: oligopeptide ABC transporter ATP-binding protein [K02032]
LA2_08525: hypothetical protein [K03217]
LA2_10780: stage III sporulation protein J [K03217]
secE (LA2_01845): preprotein translocase subunit SecE [K03073]
secG (LA2_02375): preprotein translocase subunit SecG [K03075]
secY (LA2_01650): preprotein translocase subunit SecY [K03076]
LA2_02140: preprotein translocase subunit YajC [K03210]
secA (LA2_03470): preprotein translocase subunit SecA [K03070; EC 7.4.2.8]
LA2_07320: signal recognition particle GTPase [K03110]
LA2_07290: signal recognition particle protein [K03106; EC 3.6.5.4]
